AGORA2 Escherichia coli KTE58: Urea cycle
Organism: Escherichia coli KTE58
8 reactions and 18 genes.

1. N-acetylglutamate synthase, EC 2.3.1.1
   Acetyl-CoA + L-glutamate → N-acetyl-L-glutamate(2-) + CoA + H+  (cytosol)
   Genes: 1182665.3.3659_1.peg

2. Acetylornithine deacetylase, reversible, EC 3.5.1.14, 3.5.1.16
   N(2)-acetyl-L-ornithine + H2O ⇌ Acetate + Ornithine  (cytosol)
   Genes: 1182665.3.2465_10.peg or 1182665.3.3461.peg or 1182665.3.4283.peg

3. Glycine Amidinotransferase, Cytosolic, EC 2.1.4.1
   L-arginine + Glycine ⇌ guanidinoacetic acid + Ornithine  (cytosol)
   Genes: A1SO_RS00865 or A1SO_RS17335 or A1SO_RS20950 or A1SO_RS09125

4. ornithine carbamoyltransferase, EC 2.1.3.3
   Carbamoyl phosphate + Ornithine ⇌ L-citrulline + H+ + phosphate  (cytosol)
   Genes: 1182665.3.495_21.peg or 1182665.3.500_21.peg

5. Ornithine Decarboxylase, EC 4.1.1.17
   H+ + Ornithine → CO2 + Putrescine  (cytosol)
   Genes: (A1SO_RS06540 or WP_000839776.1 or WP_001362902.1 or A1SO_RS17910) or (WP_001120719.1 or A1SO_RS07080)

6. Spermidine Synthase, EC 2.5.1.16
   S-Adenosylmethioninamine + Putrescine → 5-Methylthioadenosine + H+ + Spermidine  (cytosol)
   Genes: A1SO_RS20390

7. N-acetyl-g-glutamyl-phosphate reductase, EC 1.2.1.38
   2-acetamido-5-oxopentanoate + NADP+ + phosphate ⇌ N-acetyl-L-gamma-glutamyl phosphate(3-) + H+ + NADPH  (cytosol)
   Genes: 1182665.3.4998.peg

8. L-Glutamate 5-Semialdehyde Dehydratase (Spontaneous)
   L-Glutamate 5-semialdehyde → 1-Pyrroline-5-carboxylate + H2O + H+  (cytosol)